Scybalousia_sp900543675_corn_gapFilled_adapted (ParkinsonLab/Chicken_microbiome): sucrose degradation III (sucrose invertase)
Organism: an organism or community that the file does not name
4 reactions and 1 gene.
The model file names no subsystems; reactions are grouped by the subsystem or pathway that their identifiers have in BiGG, VMH, KEGG or MetaCyc, so a group may be only a fragment of its pathway.

- D-glucose-6-phosphate ⇌ D-fructose-6-phosphate in the cytosol. D-glucose-6-phosphate aldose-ketose-isomerase (EC 5.3.1.9), encoded by k141_747_4523_3357.
- beta-D-Glucose 6-phosphate ⇌ D-fructose-6-phosphate in the cytosol. beta-D-Glucose 6-phosphate ketol-isomerase (EC 5.3.1.9), encoded by k141_747_4523_3357.
- D-glucose-6-phosphate ⇌ beta-D-Glucose 6-phosphate in the cytosol. alpha-D-Glucose 6-phosphate ketol-isomerase (EC 5.3.1.9), encoded by k141_747_4523_3357.
- 6-O-phosphonato-alpha-D-glucopyranose ⇌ 6-O-phosphonato-beta-D-fructofuranose in the cytosol. alpha-D-Glucose 6-phosphate ketol-isomerase (EC 5.3.1.9), encoded by k141_747_4523_3357.